One subsystem of Finegoldia_0 (cgj-tang/MAMBO_MCMC_run), a genome-scale metabolic model of an organism or community that the file does not name: 3 reactions and 3 genes.
The model file names no subsystems; reactions are grouped by the subsystem or pathway that their identifiers have in BiGG, VMH, KEGG or MetaCyc, so a group may be only a fragment of its pathway.

1. Acetyl-CoA:formate C-acetyltransferase, EC 2.3.1.-, 2.3.1.54
   CoA + 2-Oxobutyrate ⇌ Formate + Propionyl-CoA  (cytosol_0)
   Genes: kb|g.1997.peg.38

2. acetyl-CoA:phosphate acetyltransferase, EC 2.3.1.-, 2.3.1.222, 2.3.1.8
   Phosphate + H+ + Propionyl-CoA ⇌ CoA + Propionyl phosphate  (cytosol_0)
   Genes: kb|g.1997.peg.1245

3. ATP:acetate phosphotransferase, EC 2.7.2.1, 2.7.2.15
   ATP + H+ + Propionate ⇌ ADP + Propionyl phosphate  (cytosol_0)
   Genes: kb|g.1997.peg.943

Genes: kb|g.1997.peg.1245, kb|g.1997.peg.38, kb|g.1997.peg.943

Subsystem: Propanoate metabolism